A KEGG organism pathway
Organism: Chitinimonas arctica (Prokaryotes > Bacteria > Betaproteobacteria > Chitinimonas) (part 3 of 7)
The steps and any description are KEGG's general ones. This genome's genes are matched to them by orthology.

## Reaction sequence 31
3. 3-Deoxy-D-manno-octulosonate 8-phosphate <=> 3-Deoxy-D-manno-octulosonate. 3-Deoxy-D-manno-octulosonate 8-phosphate + H2O <=> 3-Deoxy-D-manno-octulosonate + Orthophosphate (R03350, EC 3.1.3.45). Catalysed by 3-deoxy-D-manno-octulosonate 8-phosphate phosphatase (KDO 8-P phosphatase): kdsC (FNU76_08525).
4. 3-Deoxy-D-manno-octulosonate <=> CMP-3-deoxy-D-manno-octulosonate. CTP + 3-Deoxy-D-manno-octulosonate <=> Diphosphate + CMP-3-deoxy-D-manno-octulosonate (R03351, EC 2.7.7.38). Catalysed by 3-deoxy-manno-octulosonate cytidylyltransferase (CMP-KDO synthetase): kdsB (FNU76_07565).

## Reaction sequence 32 (genes listed for only part of it)
1. L-Histidine <=> Urocanate. L-Histidine <=> Urocanate + Ammonia (R01168, EC 4.3.1.3). Catalysed by histidine ammonia-lyase: hutH (FNU76_08060), FNU76_16395.
2. Urocanate <=> 4-Imidazolone-5-propanoate. 4-Imidazolone-5-propanoate <=> Urocanate + H2O (R02914, EC 4.2.1.49). Catalysed by urocanate hydratase: FNU76_08050.
3. 4-Imidazolone-5-propanoate <=> N-Formimino-L-glutamate. 4-Imidazolone-5-propanoate + H2O <=> N-Formimino-L-glutamate (R02288, EC 3.5.2.7). Catalysed by imidazolonepropionase: FNU76_08040.
4. N-Formimino-L-glutamate <=> N-Formyl-L-glutamate. Reaction R02286. No gene is listed for this step.
5. N-Formyl-L-glutamate <=> L-Glutamate. Reaction R00525. No gene is listed for this step.
* Alternative to steps 4-5: N-Formimino-L-glutamate <=> L-Glutamate. N-Formimino-L-glutamate + H2O <=> L-Glutamate + Formamide (R02285, EC 3.5.3.8). Catalysed by formiminoglutamase: FNU76_08035.

## Reaction sequence 33
1. beta-D-Glucose 6-phosphate <=> D-Glucono-1,5-lactone 6-phosphate. beta-D-Glucose 6-phosphate + NADP+ <=> D-Glucono-1,5-lactone 6-phosphate + NADPH + H+ (R02736, EC 1.1.1.363, 1.1.1.49). Catalysed by glucose-6-phosphate 1-dehydrogenase: zwf (FNU76_23385).
2. D-Glucono-1,5-lactone 6-phosphate <=> 6-Phospho-D-gluconate. D-Glucono-1,5-lactone 6-phosphate + H2O <=> 6-Phospho-D-gluconate (R02035, EC 3.1.1.31). Catalysed by 6-phosphogluconolactonase: pgl (FNU76_23390).
3. 6-Phospho-D-gluconate <=> 2-Dehydro-3-deoxy-6-phospho-D-gluconate. 6-Phospho-D-gluconate <=> 2-Dehydro-3-deoxy-6-phospho-D-gluconate + H2O (R02036, EC 4.2.1.12). Catalysed by phosphogluconate dehydratase: FNU76_23380.
4. 2-Dehydro-3-deoxy-6-phospho-D-gluconate <=> D-Glyceraldehyde 3-phosphate + Pyruvate (R05605, EC 4.1.2.14). Catalysed by 2-dehydro-3-deoxyphosphogluconate aldolase / (4S)-4-hydroxy-2-oxoglutarate aldolase: eda (FNU76_23375).

## Reaction sequence 34
1. Glycine + Lipoylprotein <=> [Protein]-S8-aminomethyldihydrolipoyllysine + CO2 (R03425, EC 1.4.4.2). Catalysed by glycine cleavage system P protein (glycine dehydrogenase): gcvP (FNU76_10785).
2. [Protein]-S8-aminomethyldihydrolipoyllysine + Tetrahydrofolate <=> Dihydrolipoylprotein + 5,10-Methylenetetrahydrofolate + Ammonia (R04125, EC 2.1.2.10). Catalysed by glycine cleavage system T protein (aminomethyltransferase): gcvT (FNU76_10795).
3. Dihydrolipoylprotein <=> Lipoylprotein. Dihydrolipoylprotein + NAD+ <=> Lipoylprotein + NADH + H+ (R03815, EC 1.8.1.4). Catalysed by dihydrolipoyl dehydrogenase: lpdA.
4. From the substrate of step 2: Glycine + Tetrahydrofolate <=> Ammonia + 5,10-Methylenetetrahydrofolate. Glycine + Tetrahydrofolate + NAD+ <=> 5,10-Methylenetetrahydrofolate + Ammonia + CO2 + NADH + H+ (R01221, EC 1.4.1.27). Catalysed by glycine cleavage system P protein (glycine dehydrogenase): gcvP; dihydrolipoyl dehydrogenase: lpdA; glycine cleavage system T protein (aminomethyltransferase): gcvT; glycine cleavage system H protein: gcvH (FNU76_10790).

## Reaction sequence 35
1. 3-Methyl-2-oxobutanoic acid + Acetyl-CoA <=> alpha-Isopropylmalate. alpha-Isopropylmalate + CoA <=> Acetyl-CoA + 3-Methyl-2-oxobutanoic acid + H2O (R01213, EC 2.3.3.13). Catalysed by 2-isopropylmalate synthase: FNU76_09535.
2. alpha-Isopropylmalate => (2R,3S)-3-Isopropylmalate. alpha-Isopropylmalate <=> 2-Isopropylmaleate + H2O (R03968, EC 4.2.1.33). Catalysed by 3-isopropylmalate/(R)-2-methylmalate dehydratase large subunit: leuC (FNU76_01305); 3-isopropylmalate/(R)-2-methylmalate dehydratase small subunit: leuD (FNU76_01300). Then: (2R,3S)-3-Isopropylmalate <=> 2-Isopropylmaleate + H2O (R04001, EC 4.2.1.33). Catalysed by 3-isopropylmalate/(R)-2-methylmalate dehydratase large subunit: leuC; 3-isopropylmalate/(R)-2-methylmalate dehydratase small subunit: leuD.
3. (2R,3S)-3-Isopropylmalate <=> 4-Methyl-2-oxopentanoate. (2R,3S)-3-Isopropylmalate + NAD+ <=> (2S)-2-Isopropyl-3-oxosuccinate + NADH + H+ (R04426, EC 1.1.1.85). Catalysed by 3-isopropylmalate dehydrogenase: leuB (FNU76_01285). Then: 4-Methyl-2-oxopentanoate + CO2 <=> (2S)-2-Isopropyl-3-oxosuccinate (R01652). Non-enzymatic.

## Reaction sequence 36 (genes listed for only part of it)
1. Acetyl-CoA <=> Malonyl-CoA. ATP + Acetyl-CoA + HCO3- <=> ADP + Orthophosphate + Malonyl-CoA (R00742, EC 6.4.1.2). Catalysed by acetyl-CoA carboxylase, biotin carboxylase subunit: accC (FNU76_14510); acetyl-CoA carboxylase carboxyl transferase subunit alpha: FNU76_18565; acetyl-CoA carboxylase carboxyl transferase subunit beta: FNU76_02625; acetyl-CoA carboxylase biotin carboxyl carrier protein: FNU76_14515.
2. Malonyl-CoA <=> Malonyl-[acyl-carrier protein]. Malonyl-CoA + Acyl-carrier protein <=> CoA + Malonyl-[acyl-carrier protein] (R01626, EC 2.3.1.39). Catalysed by [acyl-carrier-protein] S-malonyltransferase: fabD (FNU76_16875), FNU76_21600.
3. From the substrate of step 1: Acetyl-CoA <=> Acetyl-[acyl-carrier protein]. Reaction R01624. No gene is listed for this step.
4. Acetyl-[acyl-carrier protein] + Malonyl-[acyl-carrier protein] <=> Acetoacetyl-[acp]. Reaction R04355 (FNU76_14780, fabF), as in step 1 of reaction sequence 1.
* Alternative to steps 3-4: Acetyl-CoA + Malonyl-[acyl-carrier protein] <=> Acetoacetyl-[acp]. Acetyl-CoA + Malonyl-[acyl-carrier protein] <=> Acetoacetyl-[acp] + CoA + CO2 (R10707, EC 2.3.1.180). Catalysed by 3-oxoacyl-[acyl-carrier-protein] synthase III: FNU76_16865.

## Reaction sequence 37
1. D-Glucose 1-phosphate <=> dTDP-glucose. dTTP + D-Glucose 1-phosphate <=> Diphosphate + dTDP-glucose (R02328, EC 2.7.7.24). Catalysed by glucose-1-phosphate thymidylyltransferase: rfbA (FNU76_10060).
2. dTDP-glucose <=> dTDP-4-oxo-6-deoxy-D-glucose. dTDP-glucose <=> dTDP-4-oxo-6-deoxy-D-glucose + H2O (R06513, EC 4.2.1.46). Catalysed by dTDP-glucose 4,6-dehydratase: rfbB (FNU76_10055).
3. dTDP-4-oxo-6-deoxy-D-glucose <=> dTDP-4-dehydro-beta-L-rhamnose (R06514, EC 5.1.3.13). Catalysed by dTDP-4-dehydrorhamnose 3,5-epimerase: rfbC (FNU76_13715).
4. dTDP-4-dehydro-beta-L-rhamnose <=> dTDP-L-rhamnose. dTDP-L-rhamnose + NADP+ <=> dTDP-4-dehydro-beta-L-rhamnose + NADPH + H+ (R02777, EC 1.1.1.133). Catalysed by dTDP-4-dehydrorhamnose reductase: rfbD (FNU76_14285).

## Reaction sequence 38 (genes listed for only part of it)
1. D-Glucose 1-phosphate <=> UDP-glucose. UTP + D-Glucose 1-phosphate <=> Diphosphate + UDP-glucose (R00289, EC 2.7.7.9). Catalysed by UTP--glucose-1-phosphate uridylyltransferase: galU (FNU76_22420).
2. UDP-glucose <=> Amylose. Reaction R00292. No gene is listed for this step.
3. From the substrate of step 1: D-Glucose 1-phosphate <=> ADP-glucose. ATP + D-Glucose 1-phosphate <=> Diphosphate + ADP-glucose (R00948, EC 2.7.7.27). Catalysed by glucose-1-phosphate adenylyltransferase: glgC (FNU76_14830).
4. ADP-glucose <=> Amylose. ADP-glucose + Amylose <=> ADP + Amylose (R02421, EC 2.4.1.21). Catalysed by starch synthase: glgA (FNU76_14835).
5. Amylose <=> Starch (R02110, EC 2.4.1.18). Catalysed by 1,4-alpha-glucan branching enzyme: glgB (FNU76_14810).

## Reaction sequence 39
1. Octanoyl-[acp] <=> [Lipoyl-carrier protein E2]-N6-octanoyl-L-lysine. Octanoyl-[acp] + Lipoyl-carrier protein E2 <=> [Lipoyl-carrier protein E2]-N6-octanoyl-L-lysine + Acyl-carrier protein (R12427, EC 2.3.1.181). Catalysed by lipoyl(octanoyl) transferase: lipB (FNU76_06860).
2. [Lipoyl-carrier protein E2]-N6-octanoyl-L-lysine <=> Enzyme N6-(dihydrolipoyl)lysine. [Lipoyl-carrier protein E2]-N6-octanoyl-L-lysine + [Fe-S] cluster scaffold protein carrying a [4Fe-4S]2+ cluster + 2 S-Adenosyl-L-methionine + 2 Reduced [2Fe-2S] ferredoxin + 8 H+ <=> Enzyme N6-(dihydrolipoyl)lysine + [Fe-S] cluster scaffold protein + 2 Hydrogen sulfide + 4 Fe2+ + 2 L-Methionine + 2 5'-Deoxyadenosine + 2 Oxidized [2Fe-2S] ferredoxin (R12423, EC 2.8.1.8). Catalysed by lipoyl synthase: lipA (FNU76_06855).
3. From the substrate of step 1: Octanoyl-[acp] <=> [Glycine cleavage system H]-N6-octanoyl-L-lysine. Octanoyl-[acp] + Glycine cleavage system H <=> [Glycine cleavage system H]-N6-octanoyl-L-lysine + Acyl-carrier protein (R12428, EC 2.3.1.181). Catalysed by lipoyl(octanoyl) transferase: lipB.
4. [Glycine cleavage system H]-N6-octanoyl-L-lysine <=> Dihydrolipoylprotein. [Glycine cleavage system H]-N6-octanoyl-L-lysine + [Fe-S] cluster scaffold protein carrying a [4Fe-4S]2+ cluster + 2 S-Adenosyl-L-methionine + 2 Reduced [2Fe-2S] ferredoxin + 8 H+ <=> Dihydrolipoylprotein + [Fe-S] cluster scaffold protein + 2 Hydrogen sulfide + 4 Fe2+ + 2 L-Methionine + 2 5'-Deoxyadenosine + 2 Oxidized [2Fe-2S] ferredoxin (R12424, EC 2.8.1.8). Catalysed by lipoyl synthase: lipA.

## Reaction sequence 40
1. Hydroxyproline <=> cis-4-Hydroxy-D-proline (R03296, EC 5.1.1.8). Catalysed by 4-hydroxyproline epimerase: FNU76_09175.
2. cis-4-Hydroxy-D-proline <=> 1-Pyrroline-4-hydroxy-2-carboxylate. cis-4-Hydroxy-D-proline + Acceptor <=> 1-Pyrroline-4-hydroxy-2-carboxylate + Reduced acceptor (R11428, EC 1.5.99.-). Catalysed by D-hydroxyproline dehydrogenase subunit beta: FNU76_09180; D-hydroxyproline dehydrogenase subunit alpha: FNU76_09190; D-hydroxyproline dehydrogenase subunit gamma: FNU76_09185.
3. 1-Pyrroline-4-hydroxy-2-carboxylate <=> 2,5-Dioxopentanoate. 1-Pyrroline-4-hydroxy-2-carboxylate + H2O <=> 2,5-Dioxopentanoate + Ammonia (R02280, EC 3.5.4.22). Catalysed by 1-pyrroline-4-hydroxy-2-carboxylate deaminase: FNU76_09195.
4. 2,5-Dioxopentanoate <=> 2-Oxoglutarate. 2,5-Dioxopentanoate + NADP+ + H2O <=> 2-Oxoglutarate + NADPH + H+ (R00264, EC 1.2.1.26, 1.2.1.3). Catalysed by aldehyde dehydrogenase (NAD+): FNU76_16185; 2,5-dioxopentanoate dehydrogenase: FNU76_09200.

## Reaction sequence 41
1. 1,6-Anhydro-N-acetyl-beta-muramate <=> N-Acetylmuramic acid 6-phosphate. ATP + 1,6-Anhydro-N-acetyl-beta-muramate + H2O <=> ADP + N-Acetylmuramic acid 6-phosphate (R12755, EC 2.7.1.170). Catalysed by anhydro-N-acetylmuramic acid kinase: FNU76_20065.
2. N-Acetylmuramic acid 6-phosphate <=> N-Acetylmuramate. N-Acetylmuramic acid 6-phosphate + H2O <=> N-Acetylmuramate + Orthophosphate (R11785, EC 3.1.3.105). Catalysed by N-acetyl-D-muramate 6-phosphate phosphatase: FNU76_01805.
3. N-Acetylmuramate <=> N-Acetylmuramic acid alpha-1-phosphate. N-Acetylmuramate + ATP <=> N-Acetylmuramic acid alpha-1-phosphate + ADP (R11024, EC 2.7.1.221). Catalysed by N-acetylmuramate 1-kinase: FNU76_12330.
4. N-Acetylmuramic acid alpha-1-phosphate <=> UDP-N-acetylmuramate. N-Acetylmuramic acid alpha-1-phosphate + UTP <=> UDP-N-acetylmuramate + Diphosphate (R11025, EC 2.7.7.99). Catalysed by N-acetyl-alpha-D-muramate 1-phosphate uridylyltransferase: FNU76_12350.

## Reaction sequence 42
1. 3-Phospho-D-glycerate <=> 3-Phosphonooxypyruvate. 3-Phospho-D-glycerate + NAD+ <=> 3-Phosphonooxypyruvate + NADH + H+ (R01513, EC 1.1.1.95). Catalysed by D-3-phosphoglycerate dehydrogenase / 2-oxoglutarate reductase: FNU76_15185.
2. 3-Phosphonooxypyruvate <=> O-Phospho-L-serine. O-Phospho-L-serine + 2-Oxoglutarate <=> 3-Phosphonooxypyruvate + L-Glutamate (R04173, EC 2.6.1.52). Catalysed by phosphoserine aminotransferase: serC (FNU76_17780).
3. O-Phospho-L-serine <=> L-Serine. O-Phospho-L-serine + H2O <=> L-Serine + Orthophosphate (R00582, EC 3.1.3.3). Catalysed by phosphoserine phosphatase: serB (FNU76_22175).

## Reaction sequence 43
1. L-Glutamate <=> L-Glutamyl 5-phosphate. ATP + L-Glutamate <=> ADP + L-Glutamyl 5-phosphate (R00239, EC 2.7.2.11). Catalysed by glutamate 5-kinase: FNU76_11310.
2. L-Glutamyl 5-phosphate <=> L-Glutamate 5-semialdehyde. L-Glutamate 5-semialdehyde + Orthophosphate + NADP+ <=> L-Glutamyl 5-phosphate + NADPH + H+ (R03313, EC 1.2.1.41). Catalysed by glutamate-5-semialdehyde dehydrogenase: FNU76_13085.
3. L-Glutamate 5-semialdehyde <=> (S)-1-Pyrroline-5-carboxylate. L-Glutamate 5-semialdehyde <=> (S)-1-Pyrroline-5-carboxylate + H2O (R03314). Non-enzymatic.
4. (S)-1-Pyrroline-5-carboxylate <=> L-Proline. L-Proline + NADP+ <=> (S)-1-Pyrroline-5-carboxylate + NADPH + H+ (R01251, EC 1.5.1.2). Catalysed by pyrroline-5-carboxylate reductase: FNU76_05795.

## Reaction sequence 44
1. Nitrate <=> Nitrite. Nitrite + Acceptor + H2O <=> Nitrate + Reduced acceptor (R00798, EC 1.7.99.-). Catalysed by assimilatory nitrate reductase catalytic subunit: FNU76_22800.
2. Nitrite <=> Ammonia. Ammonia + 3 NAD+ + 2 H2O <=> Nitrite + 3 NADH + 3 H+ (R00787, EC 1.7.1.4). Catalysed by nitrite reductase [NAD(P)H] small subunit: nirD (FNU76_22805); nitrite reductase [NAD(P)H] large subunit: FNU76_22810. Alternatively: Ammonia + 3 NADP+ + 2 H2O <=> Nitrite + 3 NADPH + 3 H+ (R00789, EC 1.7.1.4). Catalysed by nitrite reductase [NAD(P)H] small subunit: nirD; nitrite reductase [NAD(P)H] large subunit: FNU76_22810.

## Reaction sequence 45
1. Phosphatidylethanolamine <=> Phosphatidyl-N-methylethanolamine. S-Adenosyl-L-methionine + Phosphatidylethanolamine <=> S-Adenosyl-L-homocysteine + Phosphatidyl-N-methylethanolamine (R02056, EC 2.1.1.17). Catalysed by phosphatidylethanolamine/phosphatidyl-N-methylethanolamine N-methyltransferase: FNU76_07935.
2. Phosphatidyl-N-methylethanolamine <=> Phosphatidyl-N-dimethylethanolamine. S-Adenosyl-L-methionine + Phosphatidyl-N-methylethanolamine <=> S-Adenosyl-L-homocysteine + Phosphatidyl-N-dimethylethanolamine (R03424, EC 2.1.1.71). Catalysed by phosphatidylethanolamine/phosphatidyl-N-methylethanolamine N-methyltransferase: FNU76_07935.
3. Phosphatidyl-N-dimethylethanolamine <=> Phosphatidylcholine. S-Adenosyl-L-methionine + Phosphatidyl-N-dimethylethanolamine <=> S-Adenosyl-L-homocysteine + Phosphatidylcholine (R01320, EC 2.1.1.71). Catalysed by phosphatidylethanolamine/phosphatidyl-N-methylethanolamine N-methyltransferase: FNU76_07935.

## Reaction sequence 46
1. Phosphatidate <=> CDP-diacylglycerol. CTP + Phosphatidate <=> Diphosphate + CDP-diacylglycerol (R01799, EC 2.7.7.41). Catalysed by phosphatidate cytidylyltransferase: FNU76_02070.
2. CDP-diacylglycerol <=> Phosphatidylserine. CDP-diacylglycerol + L-Serine <=> CMP + Phosphatidylserine (R01800, EC 2.7.8.8). Catalysed by CDP-diacylglycerol---serine O-phosphatidyltransferase: pssA (FNU76_09540), FNU76_12600.
3. Phosphatidylserine <=> Phosphatidylethanolamine. Phosphatidylserine <=> Phosphatidylethanolamine + CO2 (R02055, EC 4.1.1.65). Catalysed by phosphatidylserine decarboxylase: FNU76_09545.

## Reaction sequence 47
1. Carbamoyl phosphate + L-Ornithine <=> L-Citrulline. Carbamoyl phosphate + L-Ornithine <=> Orthophosphate + L-Citrulline (R01398, EC 2.1.3.3). Catalysed by ornithine carbamoyltransferase: argF (FNU76_05550).
2. L-Citrulline + L-Aspartate <=> N-(L-Arginino)succinate. ATP + L-Citrulline + L-Aspartate <=> AMP + Diphosphate + N-(L-Arginino)succinate (R01954, EC 6.3.4.5). Catalysed by argininosuccinate synthase: FNU76_05540.
3. N-(L-Arginino)succinate <=> L-Arginine + Fumarate. N-(L-Arginino)succinate <=> Fumarate + L-Arginine (R01086, EC 4.3.2.1). Catalysed by argininosuccinate lyase: argH (FNU76_10620).

## Reaction sequence 48
1. UDP-N,N'-diacetylbacillosamine <=> 2,4-Diacetamido-2,4,6-trideoxy-D-mannopyranose. UDP-N,N'-diacetylbacillosamine + H2O <=> UDP + 2,4-Diacetamido-2,4,6-trideoxy-D-mannopyranose (R10187, EC 3.2.1.184). Catalysed by GDP/UDP-N,N'-diacetylbacillosamine 2-epimerase (hydrolysing): neuC (FNU76_04760).
2. 2,4-Diacetamido-2,4,6-trideoxy-D-mannopyranose <=> N,N'-Diacetyllegionaminate. 2,4-Diacetamido-2,4,6-trideoxy-D-mannopyranose + Phosphoenolpyruvate + H2O <=> N,N'-Diacetyllegionaminate + Orthophosphate (R10304, EC 2.5.1.101). Catalysed by N,N'-diacetyllegionaminate synthase: neuB (FNU76_04765).
3. N,N'-Diacetyllegionaminate <=> CMP-N,N'-diacetyllegionaminate. CTP + N,N'-Diacetyllegionaminate <=> CMP-N,N'-diacetyllegionaminate + Diphosphate (R10182, EC 2.7.7.82). Catalysed by CMP-N,N'-diacetyllegionaminic acid synthase: FNU76_04770.

## Reaction sequence 49
1. D-Fructose 6-phosphate <=> D-Mannose 6-phosphate. D-Mannose 6-phosphate <=> D-Fructose 6-phosphate (R00772, EC 5.3.1.8). Catalysed by mannose-1-phosphate guanylyltransferase / mannose-6-phosphate isomerase: FNU76_10070.
2. D-Mannose 6-phosphate <=> D-Mannose 1-phosphate (R01818, EC 5.4.2.8). Catalysed by phosphomannomutase: FNU76_10085; phosphomannomutase / phosphoglucomutase: FNU76_17395.
3. D-Mannose 1-phosphate <=> GDP-mannose. GTP + D-Mannose 1-phosphate <=> Diphosphate + GDP-mannose (R00885, EC 2.7.7.13). Catalysed by mannose-1-phosphate guanylyltransferase: FNU76_10065; mannose-1-phosphate guanylyltransferase / mannose-6-phosphate isomerase: FNU76_10070.

## Reaction sequence 50
1. L-Serine <=> O-Acetyl-L-serine. L-Serine + Acetyl-CoA <=> O-Acetyl-L-serine + CoA (R00586, EC 2.3.1.30). Catalysed by serine O-acetyltransferase: cysE (FNU76_05035).
2. O-Acetyl-L-serine + Hydrogen sulfide <=> L-Cysteine. O-Acetyl-L-serine + Hydrogen sulfide <=> L-Cysteine + Acetate (R00897, EC 2.5.1.47). Catalysed by cysteine synthase: cysK (FNU76_06645).

## Reaction sequence 51
1. L-Serine + L-Homocysteine <=> L-Cystathionine. L-Serine + L-Homocysteine <=> L-Cystathionine + H2O (R01290, EC 4.2.1.22). Catalysed by cystathionine beta-synthase: FNU76_07925.
2. L-Cystathionine <=> L-Cysteine. L-Cystathionine + H2O <=> L-Cysteine + Ammonia + 2-Oxobutanoate (R01001, EC 4.4.1.1). Catalysed by cystathionine gamma-lyase: FNU76_07930.

## Reaction sequence 52
1. L-Glutamate <=> gamma-L-Glutamyl-L-cysteine. ATP + L-Glutamate + L-Cysteine <=> ADP + Orthophosphate + gamma-L-Glutamyl-L-cysteine (R00894, EC 6.3.2.2). Catalysed by glutamate---cysteine ligase: gshA (FNU76_10720).
2. gamma-L-Glutamyl-L-cysteine <=> Glutathione. ATP + gamma-L-Glutamyl-L-cysteine + Glycine <=> ADP + Orthophosphate + Glutathione (R00497, EC 6.3.2.3). Catalysed by glutathione synthase: gshB (FNU76_10710).

## Reaction sequence 53
1. L-Proline <=> (S)-1-Pyrroline-5-carboxylate. L-Proline + Quinone <=> (S)-1-Pyrroline-5-carboxylate + Hydroquinone (R01253, EC 1.5.5.2). Catalysed by RHH-type transcriptional regulator, proline utilization regulon repressor / proline dehydrogenase / delta 1-pyrroline-5-carboxylate dehydrogenase: putA (FNU76_18190).
2. (S)-1-Pyrroline-5-carboxylate <=> L-Glutamate 5-semialdehyde. L-Glutamate 5-semialdehyde <=> (S)-1-Pyrroline-5-carboxylate + H2O (R03314). Non-enzymatic.
3. L-Glutamate 5-semialdehyde <=> L-Glutamate. L-Glutamate 5-semialdehyde + NADP+ + H2O <=> L-Glutamate + NADPH + H+ (R13148, EC 1.2.1.88). Catalysed by RHH-type transcriptional regulator, proline utilization regulon repressor / proline dehydrogenase / delta 1-pyrroline-5-carboxylate dehydrogenase: putA.

## Reaction sequence 54
1. UDP-glucose <=> UDP-glucuronate. UDP-glucose + H2O + 2 NAD+ <=> UDP-glucuronate + 2 NADH + 2 H+ (R00286, EC 1.1.1.22). Catalysed by UDPglucose 6-dehydrogenase: FNU76_10045.
2. UDP-glucuronate <=> UDP-D-galacturonate (R01385, EC 5.1.3.6). Catalysed by UDP-glucuronate 4-epimerase: FNU76_10560.

## Reaction sequence 55 (genes listed for only part of it)
1. beta-D-Glucose 6-phosphate <=> D-Glucono-1,5-lactone 6-phosphate. Reaction R02736 (zwf), as in step 1 of reaction sequence 33. Alternatively: beta-D-Glucose 6-phosphate + NAD+ <=> D-Glucono-1,5-lactone 6-phosphate + NADH + H+ (R10907, EC 1.1.1.363). Catalysed by glucose-6-phosphate 1-dehydrogenase: zwf.
2. D-Glucono-1,5-lactone 6-phosphate <=> 6-Phospho-D-gluconate. Reaction R02035 (pgl), as in step 2 of reaction sequence 33.
3. 6-Phospho-D-gluconate <=> D-Ribulose 5-phosphate. Reaction R01528 or R10221. No gene is listed for this step.
4. D-Ribulose 5-phosphate <=> D-Xylulose 5-phosphate. Reaction R01529 (FNU76_02165), as in step 4 of reaction sequence 24.
5. From the product of step 3: D-Ribulose 5-phosphate <=> D-Ribose 5-phosphate. Reaction R01056 (rpiA), as in step 5 of reaction sequence 24.
6. D-Ribose 5-phosphate + D-Xylulose 5-phosphate <=> Sedoheptulose 7-phosphate + D-Glyceraldehyde 3-phosphate. Reaction R01641 (FNU76_03400, FNU76_03405, tkt), as in step 3 of reaction sequence 24.
7. Sedoheptulose 7-phosphate + D-Glyceraldehyde 3-phosphate <=> D-Erythrose 4-phosphate + D-Fructose 6-phosphate. Reaction R08575 (tal), as in step 2 of reaction sequence 24.
8. D-Erythrose 4-phosphate + D-Xylulose 5-phosphate <=> D-Fructose 6-phosphate + D-Glyceraldehyde 3-phosphate. Reaction R01067 (FNU76_03400, FNU76_03405, tkt), as in step 1 of reaction sequence 24.
9. D-Fructose 6-phosphate <=> alpha-D-Glucose 6-phosphate. Reaction R13199 (FNU76_23405), as in step 2 of reaction sequence 7.
10. alpha-D-Glucose 6-phosphate <=> beta-D-Glucose 6-phosphate (R02739, EC 5.1.3.15, 5.3.1.9). Catalysed by glucose-6-phosphate 1-epimerase: FNU76_05655; glucose-6-phosphate isomerase: FNU76_23405.

## Reaction sequence 56 (genes listed for only part of it)
1. Pyruvate <=> (S)-2-Acetolactate. (S)-2-Acetolactate + CO2 <=> 2 Pyruvate (R00226, EC 2.2.1.6). Catalysed by acetolactate synthase I/II/III large subunit: FNU76_02175, FNU76_09560; acetolactate synthase I/III small subunit: ilvN (FNU76_09555); acetolactate synthase II small subunit: FNU76_06170.
2. (S)-2-Acetolactate <=> 3-Hydroxy-3-methyl-2-oxobutanoic acid (R05071, EC 1.1.1.86). Catalysed by ketol-acid reductoisomerase: ilvC (FNU76_09550).
3. 3-Hydroxy-3-methyl-2-oxobutanoic acid => (R)-2,3-Dihydroxy-3-methylbutanoate. (R)-2,3-Dihydroxy-3-methylbutanoate + NADP+ <=> 3-Hydroxy-3-methyl-2-oxobutanoic acid + NADPH + H+ (R04440, EC 1.1.1.86). Catalysed by ketol-acid reductoisomerase: ilvC.
* Alternative to steps 2-3: (S)-2-Acetolactate => (R)-2,3-Dihydroxy-3-methylbutanoate. (R)-2,3-Dihydroxy-3-methylbutanoate + NADP+ <=> (S)-2-Acetolactate + NADPH + H+ (R04439, EC 1.1.1.86). Catalysed by ketol-acid reductoisomerase: ilvC.
4. (R)-2,3-Dihydroxy-3-methylbutanoate <=> 3-Methyl-2-oxobutanoic acid. (R)-2,3-Dihydroxy-3-methylbutanoate <=> 3-Methyl-2-oxobutanoic acid + H2O (R04441, EC 4.2.1.9). Catalysed by dihydroxy-acid dehydratase: ilvD (FNU76_07460).
5. 3-Methyl-2-oxobutanoic acid <=> L-Valine. Reaction R01214. No gene is listed for this step.
6. New starting compound: 2-Oxobutanoate <=> (S)-2-Aceto-2-hydroxybutanoate. Pyruvate + 2-Oxobutanoate <=> (S)-2-Aceto-2-hydroxybutanoate + CO2 (R08648, EC 2.2.1.6). Catalysed by acetolactate synthase I/II/III large subunit: FNU76_02175, FNU76_09560; acetolactate synthase I/III small subunit: ilvN; acetolactate synthase II small subunit: FNU76_06170.
7. (S)-2-Aceto-2-hydroxybutanoate <=> (R)-3-Hydroxy-3-methyl-2-oxopentanoate (R05069, EC 1.1.1.86). Catalysed by ketol-acid reductoisomerase: ilvC.
8. (R)-3-Hydroxy-3-methyl-2-oxopentanoate => (R)-2,3-Dihydroxy-3-methylpentanoate. (R)-2,3-Dihydroxy-3-methylpentanoate + NADP+ <=> (R)-3-Hydroxy-3-methyl-2-oxopentanoate + NADPH + H+ (R05068, EC 1.1.1.86). Catalysed by ketol-acid reductoisomerase: ilvC.
9. (R)-2,3-Dihydroxy-3-methylpentanoate <=> (S)-3-Methyl-2-oxopentanoic acid. (R)-2,3-Dihydroxy-3-methylpentanoate <=> (S)-3-Methyl-2-oxopentanoic acid + H2O (R05070, EC 4.2.1.9). Catalysed by dihydroxy-acid dehydratase: ilvD.
10. (S)-3-Methyl-2-oxopentanoic acid <=> L-Isoleucine. Reaction R02199. No gene is listed for this step.

## Reaction sequence 57 (genes listed for only part of it)
1. UDP-N-acetyl-alpha-D-glucosamine <=> UDP-3-O-(3-hydroxytetradecanoyl)-N-acetylglucosamine. (3R)-3-Hydroxytetradecanoyl-[acyl-carrier protein] + UDP-N-acetyl-alpha-D-glucosamine <=> Acyl-carrier protein + UDP-3-O-(3-hydroxytetradecanoyl)-N-acetylglucosamine (R04567, EC 2.3.1.129). Catalysed by UDP-N-acetylglucosamine acyltransferase: lpxA (FNU76_02035).
2. UDP-3-O-(3-hydroxytetradecanoyl)-N-acetylglucosamine <=> UDP-3-O-(3-hydroxytetradecanoyl)-D-glucosamine. UDP-3-O-(3-hydroxytetradecanoyl)-N-acetylglucosamine + H2O <=> UDP-3-O-(3-hydroxytetradecanoyl)-D-glucosamine + Acetate (R04587, EC 3.5.1.108). Catalysed by UDP-3-O-[3-hydroxymyristoyl] N-acetylglucosamine deacetylase: FNU76_10345.
3. UDP-3-O-(3-hydroxytetradecanoyl)-D-glucosamine <=> UDP-2,3-bis(3-hydroxytetradecanoyl)glucosamine. UDP-3-O-(3-hydroxytetradecanoyl)-D-glucosamine + (3R)-3-Hydroxytetradecanoyl-[acyl-carrier protein] <=> UDP-2,3-bis(3-hydroxytetradecanoyl)glucosamine + Acyl-carrier protein (R04550, EC 2.3.1.191). Catalysed by UDP-3-O-[3-hydroxymyristoyl] glucosamine N-acyltransferase: lpxD (FNU76_02045).
4. UDP-2,3-bis(3-hydroxytetradecanoyl)glucosamine <=> Lipid X. UDP-2,3-bis(3-hydroxytetradecanoyl)glucosamine + H2O <=> UMP + Lipid X (R04549, EC 3.6.1.54). Catalysed by UDP-2,3-diacylglucosamine hydrolase: FNU76_16500.
5. UDP-2,3-bis(3-hydroxytetradecanoyl)glucosamine + Lipid X <=> Lipid A disaccharide. UDP-2,3-bis(3-hydroxytetradecanoyl)glucosamine + Lipid X <=> UDP + Lipid A disaccharide (R04606, EC 2.4.1.182). Catalysed by lipid-A-disaccharide synthase: FNU76_02030.
6. Lipid A disaccharide <=> 2,3,2'3'-Tetrakis(3-hydroxytetradecanoyl)-D-glucosaminyl-1,6-beta-D-glucosamine 1,4'-bisphosphate. ATP + Lipid A disaccharide <=> ADP + 2,3,2'3'-Tetrakis(3-hydroxytetradecanoyl)-D-glucosaminyl-1,6-beta-D-glucosamine 1,4'-bisphosphate (R04657, EC 2.7.1.130). Catalysed by tetraacyldisaccharide 4'-kinase: FNU76_07555.
7. 2,3,2'3'-Tetrakis(3-hydroxytetradecanoyl)-D-glucosaminyl-1,6-beta-D-glucosamine 1,4'-bisphosphate <=> 3-Deoxy-D-manno-octulosonyl-lipid IV(A). 2,3,2'3'-Tetrakis(3-hydroxytetradecanoyl)-D-glucosaminyl-1,6-beta-D-glucosamine 1,4'-bisphosphate + CMP-3-deoxy-D-manno-octulosonate <=> 3-Deoxy-D-manno-octulosonyl-lipid IV(A) + CMP (R04658, EC 2.4.99.12). Catalysed by 3-deoxy-D-manno-octulosonic-acid transferase: FNU76_10545.
8. 3-Deoxy-D-manno-octulosonyl-lipid IV(A) <=> KDO2-lipid IVA. 3-Deoxy-D-manno-octulosonyl-lipid IV(A) + CMP-3-deoxy-D-manno-octulosonate <=> KDO2-lipid IVA + CMP (R05074, EC 2.4.99.13). Catalysed by 3-deoxy-D-manno-octulosonic-acid transferase: FNU76_10545.
9. KDO2-lipid IVA <=> Lauroyl-KDO2-lipid IV(A). Dodecanoyl-[acyl-carrier protein] + KDO2-lipid IVA <=> Lauroyl-KDO2-lipid IV(A) + Acyl-carrier protein (R05146, EC 2.3.1.241). Catalysed by Kdo2-lipid IVA lauroyltransferase/acyltransferase: FNU76_12490, FNU76_12495.
10. Lauroyl-KDO2-lipid IV(A) <=> KDO2-lipid A. Reaction R05075. No gene is listed for this step.

## Reaction sequence 58 (genes listed for only part of it)
1. Acetyl-CoA <=> Pyruvate. Reaction R01196 or R10866. No gene is listed for this step.
2. Pyruvate <=> Phosphoenolpyruvate. ATP + Pyruvate + H2O <=> AMP + Phosphoenolpyruvate + Orthophosphate (R00199, EC 2.7.9.2). Catalysed by pyruvate, water dikinase: ppsA (FNU76_01345).
3. Phosphoenolpyruvate <=> Oxaloacetate. Orthophosphate + Oxaloacetate <=> H2O + Phosphoenolpyruvate + CO2 (R00345, EC 4.1.1.31). Catalysed by phosphoenolpyruvate carboxylase: FNU76_13530.
4. Oxaloacetate <=> (S)-Malate. Reaction R00342 (FNU76_20795), as in step 10 of reaction sequence 4.
5. (S)-Malate <=> Fumarate. Reaction R01082 (FNU76_05135, fumC), as in step 9 of reaction sequence 4.
6. Fumarate <=> Succinate. Reaction R02164 (FNU76_20815, FNU76_20820, sdhC, sdhD), as in step 8 of reaction sequence 4.
7. Succinate <=> Succinyl-CoA. Reaction R00405 (sucD, sucC), as in step 7 of reaction sequence 4.
8. Succinyl-CoA <=> 2-Oxoglutarate. Reaction R01197. No gene is listed for this step.
9. 2-Oxoglutarate <=> Isocitrate. Reaction R00267 (FNU76_13900), as in step 3 of reaction sequence 4.
10. Isocitrate <=> cis-Aconitate. Reaction R01900 (acnA, acnB), as in step 2 of reaction sequence 4.
11. cis-Aconitate <=> Citrate. Reaction R01325 (acnA, acnB), as in step 2 of reaction sequence 4.
12. Citrate <=> (3S)-Citryl-CoA. Reaction R01322. No gene is listed for this step.
13. (3S)-Citryl-CoA <=> Oxaloacetate + Acetyl-CoA. Reaction R00354. No gene is listed for this step.

## Reaction sequence 59 (genes listed for only part of it)
1. Malonyl-[acyl-carrier protein] <=> Malonyl-[acp] methyl ester. Reaction R09543. No gene is listed for this step.
2. Malonyl-[acp] methyl ester <=> 3-Ketoglutaryl-[acp] methyl ester. Malonyl-[acp] methyl ester + Malonyl-[acyl-carrier protein] <=> 3-Ketoglutaryl-[acp] methyl ester + CO2 + Acyl-carrier protein (R10115, EC 2.3.1.179, 2.3.1.41). Catalysed by 3-oxoacyl-[acyl-carrier-protein] synthase I: FNU76_14780; 3-oxoacyl-[acyl-carrier-protein] synthase II: fabF.
3. 3-Ketoglutaryl-[acp] methyl ester <=> 3-Hydroxyglutaryl-[acp] methyl ester. 3-Ketoglutaryl-[acp] methyl ester + NADPH + H+ <=> 3-Hydroxyglutaryl-[acp] methyl ester + NADP+ (R10116, EC 1.1.1.100). Catalysed by 3-oxoacyl-[acyl-carrier protein] reductase: FNU76_05625, fabG.
4. 3-Hydroxyglutaryl-[acp] methyl ester <=> Enoylglutaryl-[acp] methyl ester. 3-Hydroxyglutaryl-[acp] methyl ester <=> Enoylglutaryl-[acp] methyl ester + H2O (R10117, EC 4.2.1.59). Catalysed by 3-hydroxyacyl-[acyl-carrier-protein] dehydratase: fabZ.
5. Enoylglutaryl-[acp] methyl ester <=> Glutaryl-[acp] methyl ester. Enoylglutaryl-[acp] methyl ester + NADPH + H+ <=> Glutaryl-[acp] methyl ester + NADP+ (R10118, EC 1.3.1.10). Catalysed by enoyl-[acyl-carrier protein] reductase I: fabI.
6. Glutaryl-[acp] methyl ester <=> 3-Ketopimeloyl-[acp] methyl ester. Glutaryl-[acp] methyl ester + Malonyl-[acyl-carrier protein] <=> 3-Ketopimeloyl-[acp] methyl ester + CO2 + Acyl-carrier protein (R10119, EC 2.3.1.179, 2.3.1.41). Catalysed by 3-oxoacyl-[acyl-carrier-protein] synthase I: FNU76_14780; 3-oxoacyl-[acyl-carrier-protein] synthase II: fabF.
7. 3-Ketopimeloyl-[acp] methyl ester <=> 3-Hydroxypimeloyl-[acp] methyl ester. 3-Ketopimeloyl-[acp] methyl ester + NADPH + H+ <=> 3-Hydroxypimeloyl-[acp] methyl ester + NADP+ (R10120, EC 1.1.1.100). Catalysed by 3-oxoacyl-[acyl-carrier protein] reductase: FNU76_05625, fabG.
8. 3-Hydroxypimeloyl-[acp] methyl ester <=> Enoylpimeloyl-[acp] methyl ester. 3-Hydroxypimeloyl-[acp] methyl ester <=> Enoylpimeloyl-[acp] methyl ester + H2O (R10121, EC 4.2.1.59). Catalysed by 3-hydroxyacyl-[acyl-carrier-protein] dehydratase: fabZ.
9. Enoylpimeloyl-[acp] methyl ester <=> Pimeloyl-[acyl-carrier protein] methyl ester. Enoylpimeloyl-[acp] methyl ester + NADPH + H+ <=> Pimeloyl-[acyl-carrier protein] methyl ester + NADP+ (R10122, EC 1.3.1.10). Catalysed by enoyl-[acyl-carrier protein] reductase I: fabI.
10. Pimeloyl-[acyl-carrier protein] methyl ester <=> Pimeloyl-[acyl-carrier protein]. Pimeloyl-[acyl-carrier protein] methyl ester + H2O <=> Pimeloyl-[acyl-carrier protein] + Methanol (R09725, EC 3.1.1.85). Catalysed by pimeloyl-[acyl-carrier protein] methyl ester esterase: bioH (FNU76_13725).

## Reaction sequence 60
1. GTP <=> 2,5-Diamino-6-(5-phospho-D-ribosylamino)pyrimidin-4(3H)-one. GTP + 4 H2O <=> Formate + 2,5-Diamino-6-(5-phospho-D-ribosylamino)pyrimidin-4(3H)-one + 2 Orthophosphate (R00425, EC 3.5.4.25). Catalysed by 3,4-dihydroxy 2-butanone 4-phosphate synthase / GTP cyclohydrolase II: ribB (FNU76_19855).
2. 2,5-Diamino-6-(5-phospho-D-ribosylamino)pyrimidin-4(3H)-one <=> 5-Amino-6-(5'-phosphoribosylamino)uracil. 2,5-Diamino-6-(5-phospho-D-ribosylamino)pyrimidin-4(3H)-one + H2O <=> 5-Amino-6-(5'-phosphoribosylamino)uracil + Ammonia (R03459, EC 3.5.4.26). Catalysed by diaminohydroxyphosphoribosylaminopyrimidine deaminase / 5-amino-6-(5-phosphoribosylamino)uracil reductase: ribD (FNU76_19840).

The pathway described above: Metabolic pathways - Chitinimonas arctica
KEGG pathway cari01100
